One subsystem of SRR9206184.asm1 (Gibbons-Lab/2021_microbiome_course_data), a genome-scale metabolic model of an organism or community that the file does not name: 4 reactions and 3 genes.
The model file names no subsystems; reactions are grouped by the subsystem or pathway that their identifiers have in BiGG, VMH, KEGG or MetaCyc, so a group may be only a fragment of its pathway.

1. Cytochrome-c oxidase (2 protons translocated) periplasm, EC 1.9.3.1
   2 Ferrocytochrome C [cytosol] + 4 H+ [cytosol] + 0.5 O2 [cytosol] → 2 Ferricytochrome c [cytosol] + H2O [cytosol] + 2 H+ [periplasm]

2. Cytochrome b Cytochrome c electron transfer
   Ferricytochrome c + Ferrocytochrome c C42H53FeN8O6S2 ⇌ Ferricytochrome b + Ferrocytochrome C  (cytosol)
   Genes: k141_20_50

3. Cytochrome b Menaquinone oxidoreductase
   2 Ferricytochrome b [cytosol] + Menaquinol 8 [cytosol] → 2 Ferrocytochrome c C42H53FeN8O6S2 [cytosol] + 2 H+ [periplasm] + Menaquinone 8 [cytosol]

4. Menaquinone:FAD oxidoreductase
   FADH2 + Menaquinone 8 → FAD + Menaquinol 8  (cytosol)
   Genes: k141_37_57 or (k141_37_57 and k141_37_58)

Subsystem: Energy Metabolism